FNEB6-bin-4 (celawson87/reverseEcology): Chloroalkane and chloroalkene degradation
Organism: an organism or community that the file does not name
3 reactions and 5 genes.
The model file names no subsystems; reactions are grouped by the subsystem or pathway that their identifiers have in BiGG, VMH, KEGG or MetaCyc, so a group may be only a fragment of its pathway.

1. trans-3-Chloro-2-propene-1-ol:NAD+ oxidoreductase, EC 1.1.1.1
   NAD + trans-3-Chloro-2-propene-1-ol <-> NADH + H+ + 3-Chloroallyl aldehyde  (cytosol)
   Genes: FNEB6-bin-4_CDS_4827 or FNEB6-bin-4_CDS_4520 or FNEB6-bin-4_CDS_4531 or FNEB6-bin-4_CDS_4570

2. cis-3-Chloro-2-propene-1-ol:NAD+ oxidoreductase, EC 1.1.1.1
   NAD + cis-3-Chloro-2-propene-1-ol <-> NADH + H+ + cis-3-Chloroallyl aldehyde  (cytosol)
   Genes: FNEB6-bin-4_CDS_4520 or FNEB6-bin-4_CDS_4827 or FNEB6-bin-4_CDS_4570 or FNEB6-bin-4_CDS_4531

3. dichloromethane chloride lyase adding H2O chloride hydrolysing formaldehyde forming, EC 4.5.1.3
   H2O + Dichloromethane <-> Formaldehyde + 2 H+ + 2 Cl-  (cytosol)
   Genes: FNEB6-bin-4_CDS_2878